Galactose metabolism - Escherichia coli W
KEGG pathway elw00052
Organism: Escherichia coli W (Prokaryotes > Bacteria > Enterobacteria > Escherichia)
Projected from a reference pathway through KEGG orthologs, so not all of it need apply to this organism.
Class: Metabolism > Carbohydrate metabolism

Galactose degradation, Leloir pathway, galactose => alpha-D-glucose-1P (module M00632, complete in this genome)
(1) D-Galactose <=> alpha-D-Galactose (R10619, EC 5.1.3.3). Catalysed by aldose 1-epimerase: galM (ECW_m0811), yihR (ECW_m4183).
(2) alpha-D-Galactose => alpha-D-Galactose 1-phosphate. ATP + alpha-D-Galactose <=> ADP + alpha-D-Galactose 1-phosphate (R01092, EC 2.7.1.6). Catalysed by galactokinase: galK (ECW_m0812).
(3) alpha-D-Galactose 1-phosphate + UDP-glucose <=> UDP-alpha-D-galactose + D-Glucose 1-phosphate. UDP-glucose + alpha-D-Galactose 1-phosphate <=> D-Glucose 1-phosphate + UDP-alpha-D-galactose (R00955, EC 2.7.7.12). Catalysed by UDPglucose--hexose-1-phosphate uridylyltransferase: galT (ECW_m0813).
(4) UDP-alpha-D-galactose <=> UDP-glucose. UDP-glucose <=> UDP-alpha-D-galactose (R00291, EC 5.1.3.2). Catalysed by UDP-glucose 4-epimerase: galE (ECW_m0814), ECW_m2193.

Galactonate degradation, De Ley-Doudoroff pathway, galactonate => glycerate-3P (module M00552, complete in this genome)
(1) D-Galactonate => 2-Dehydro-3-deoxy-D-galactonate. D-Galactonate <=> 2-Dehydro-3-deoxy-D-galactonate + H2O (R03033, EC 4.2.1.6). Catalysed by galactonate dehydratase: dgoD (ECW_m3991).
(2) 2-Dehydro-3-deoxy-D-galactonate => 2-Dehydro-3-deoxy-6-phospho-D-galactonate. ATP + 2-Dehydro-3-deoxy-D-galactonate <=> ADP + 2-Dehydro-3-deoxy-6-phospho-D-galactonate (R03387, EC 2.7.1.58). Catalysed by 2-dehydro-3-deoxygalactonokinase: dgoK (ECW_m3993).
(3) 2-Dehydro-3-deoxy-6-phospho-D-galactonate => D-Glyceraldehyde 3-phosphate. 2-Dehydro-3-deoxy-6-phospho-D-galactonate <=> Pyruvate + D-Glyceraldehyde 3-phosphate (R01064, EC 4.1.2.21). Catalysed by 2-dehydro-3-deoxyphosphogalactonate aldolase: dgoA (ECW_m3992).
(4) D-Glyceraldehyde 3-phosphate => 3-Phospho-D-glyceroyl phosphate. D-Glyceraldehyde 3-phosphate + Orthophosphate + NAD+ <=> 3-Phospho-D-glyceroyl phosphate + NADH + H+ (R01061, EC 1.2.1.12). Catalysed by glyceraldehyde 3-phosphate dehydrogenase (phosphorylating): gapC (ECW_m1545), gapA (ECW_m1948).
(5) 3-Phospho-D-glyceroyl phosphate => 3-Phospho-D-glycerate. ATP + 3-Phospho-D-glycerate <=> ADP + 3-Phospho-D-glyceroyl phosphate (R01512, EC 2.7.2.3). Catalysed by phosphoglycerate kinase: pgk (ECW_m3181).

Further reactions
  D-Tagatose 6-phosphate <=> D-Tagatose 1,6-bisphosphate. D-Tagatose 6-phosphate + ATP <=> D-Tagatose 1,6-bisphosphate + ADP (R03236, EC 2.7.1.11). Catalysed by 6-phosphofructokinase 1: pfkA (ECW_m4268); 6-phosphofructokinase 2: pfkB (ECW_m1892).
  D-Tagatose 1,6-bisphosphate <=> Glycerone phosphate + D-Glyceraldehyde 3-phosphate (R01069, EC 4.1.2.40). Catalysed by tagatose 1,6-diphosphate aldolase GatY/KbaY: kbaY (ECW_m3407), gatY (ECW_m2297); D-tagatose-1,6-bisphosphate aldolase subunit GatZ/KbaZ: kbaZ (ECW_m3400), gatZ (ECW_m2296).
  D-Tagatose 6-phosphate <=> D-Tagatose 1,6-bisphosphate. CTP + D-Tagatose 6-phosphate <=> CDP + D-Tagatose 1,6-bisphosphate (R03237, EC 2.7.1.11). Catalysed by 6-phosphofructokinase 1: pfkA; 6-phosphofructokinase 2: pfkB.
  D-Tagatose 6-phosphate <=> D-Tagatose 1,6-bisphosphate. UTP + D-Tagatose 6-phosphate <=> UDP + D-Tagatose 1,6-bisphosphate (R03238, EC 2.7.1.11). Catalysed by 6-phosphofructokinase 1: pfkA; 6-phosphofructokinase 2: pfkB.
  D-Tagatose 6-phosphate <=> D-Tagatose 1,6-bisphosphate. ITP + D-Tagatose 6-phosphate <=> IDP + D-Tagatose 1,6-bisphosphate (R03239, EC 2.7.1.11). Catalysed by 6-phosphofructokinase 1: pfkA; 6-phosphofructokinase 2: pfkB.
  Galactitol => Galactitol 1-phosphate. Galactitol + Protein N(pi)-phospho-L-histidine <=> Galactitol 1-phosphate + Protein histidine (R05570, EC 2.7.1.200). Catalysed by galactitol PTS system EIIA component: gatA (ECW_m2295); galactitol PTS system EIIB component: gatB (ECW_m2294); galactitol PTS system EIIC component: gatC (ECW_m2293).
  Galactitol 1-phosphate => D-Tagatose 6-phosphate. Galactitol 1-phosphate + NAD+ <=> D-Tagatose 6-phosphate + NADH + H+ (R05571, EC 1.1.1.251). Catalysed by galactitol-1-phosphate 5-dehydrogenase: gatD (ECW_m2292).
  Lactose => alpha-D-Glucose + D-Galactose. Lactose + H2O <=> alpha-D-Glucose + D-Galactose (R01678, EC 3.2.1.23). Catalysed by beta-galactosidase: lacZ (ECW_m0422); evolved beta-galactosidase subunit alpha: ebgA (ECW_m3343); evolved beta-galactosidase subunit beta: ebgC (ECW_m3344).
  alpha-D-Glucose <=> alpha-D-Glucose 6-phosphate. ATP + alpha-D-Glucose <=> ADP + alpha-D-Glucose 6-phosphate (R01786, EC 2.7.1.2). Catalysed by glucokinase: glk (ECW_m2621).
  Galactan => D-Galactose. Galactan + H2O <=> D-Galactose + Galactan (R01105, EC 3.2.1.23). Catalysed by beta-galactosidase: lacZ.
  alpha-D-Galactosyl-(1->3)-1D-myo-inositol <=> D-Galactose + myo-Inositol. alpha-D-Galactosyl-(1->3)-1D-myo-inositol + H2O <=> myo-Inositol + D-Galactose (R01194, EC 3.2.1.22). Catalysed by alpha-galactosidase: melA (ECW_m4479).
  Raffinose => Sucrose. Raffinose + H2O <=> D-Galactose + Sucrose (R01103, EC 3.2.1.22). Catalysed by alpha-galactosidase: melA.
  Sucrose => D-Glucose + D-Fructose. Sucrose + H2O <=> D-Fructose + D-Glucose (R00801, EC 3.2.1.20, 3.2.1.26). Catalysed by alpha-glucosidase: malZ (ECW_m0472); beta-fructofuranosidase: cscA (ECW_m2596).
  Raffinose => Melibiose. Raffinose + H2O <=> Melibiose + D-Fructose (R02410, EC 3.2.1.26). Catalysed by beta-fructofuranosidase: cscA.
  Melibiose => D-Galactose + D-Glucose. Melibiose + H2O <=> D-Galactose + D-Glucose (R01101, EC 3.2.1.22). Catalysed by alpha-galactosidase: melA.
  Stachyose => D-Galactose + Raffinose. Stachyose + H2O <=> Raffinose + D-Galactose (R03634, EC 3.2.1.22). Catalysed by alpha-galactosidase: melA.
  Stachyose => D-Gal alpha 1->6D-Gal alpha 1->6D-Glucose. Stachyose + H2O <=> D-Gal alpha 1->6D-Gal alpha 1->6D-Glucose + D-Fructose (R03635, EC 3.2.1.26). Catalysed by beta-fructofuranosidase: cscA.
  D-Gal alpha 1->6D-Gal alpha 1->6D-Glucose => Melibiose + D-Galactose. D-Gal alpha 1->6D-Gal alpha 1->6D-Glucose + H2O <=> D-Galactose + Melibiose (R05549, EC 3.2.1.22). Catalysed by alpha-galactosidase: melA.
  D-Glucose 1-phosphate <=> UDP-glucose. UTP + D-Glucose 1-phosphate <=> Diphosphate + UDP-glucose (R00289, EC 2.7.7.9). Catalysed by UTP--glucose-1-phosphate uridylyltransferase: galU (ECW_m1328), galF (ECW_m2199).
  D-Glucose 1-phosphate <=> alpha-D-Glucose 6-phosphate (R00959, EC 5.4.2.2). Catalysed by phosphoglucomutase: pgm (ECW_m0741).
  3-beta-D-Galactosyl-sn-glycerol <=> Glycerol + D-Galactose. 3-beta-D-Galactosyl-sn-glycerol + H2O <=> D-Galactose + Glycerol (R01104, EC 3.2.1.22). Catalysed by alpha-galactosidase: melA.
  Epimelibiose <=> D-Mannose + D-Galactose. Epimelibiose + H2O <=> D-Mannose + D-Galactose (R01329, EC 3.2.1.22). Catalysed by alpha-galactosidase: melA.
  Melibiitol <=> D-Sorbitol + D-Galactose. Melibiitol + H2O <=> D-Sorbitol + D-Galactose (R02926, EC 3.2.1.22). Catalysed by alpha-galactosidase: melA.
  N-Acetyl-D-galactosamine => N-Acetyl-D-galactosamine 6-phosphate. N-Acetyl-D-galactosamine + Protein N(pi)-phospho-L-histidine <=> N-Acetyl-D-galactosamine 6-phosphate + Protein histidine (R08366, EC 2.7.1.-). Catalysed by N-acetylgalactosamine PTS system EIIA component: agaF (ECW_m3404); N-acetylgalactosamine PTS system EIIB component: agaV (ECW_m3401); N-acetylgalactosamine PTS system EIIC component: agaW (ECW_m3402); N-acetylgalactosamine PTS system EIID component: agaE (ECW_m3403).
  N-Acetyl-D-galactosamine 6-phosphate => D-Galactosamine 6-phosphate. N-Acetyl-D-galactosamine 6-phosphate + H2O <=> D-Galactosamine 6-phosphate + Acetate (R05168, EC 3.5.1.-). Catalysed by N-acetylgalactosamine-6-phosphate deacetylase: agaA (ECW_m3405).
  D-Galactosamine 6-phosphate => D-Tagatose 6-phosphate. D-Galactosamine 6-phosphate + H2O <=> D-Tagatose 6-phosphate + Ammonia (R08365, EC 3.5.99.-). Catalysed by D-galactosamine 6-phosphate deaminase/isomerase: agaS (ECW_m3406).
  D-Galactosamine => D-Galactosamine 6-phosphate. D-Galactosamine + Protein N(pi)-phospho-L-histidine <=> D-Galactosamine 6-phosphate + Protein histidine (R08367, EC 2.7.1.-). Catalysed by N-acetylgalactosamine PTS system EIIA component: agaF; galactosamine PTS system EIIB component: agaB (ECW_m3408); galactosamine PTS system EIIC component: agaC (ECW_m3409); galactosamine PTS system EIID component: agaD (ECW_m3410).

Modules complete in this genome
  Galactonate degradation, De Ley-Doudoroff pathway, galactonate => glycerate-3P (M00552)
  Galactose degradation, Leloir pathway, galactose => alpha-D-glucose-1P (M00632)
  UDP-Gal biosynthesis, Gal => UDP-Gal (M00554)
